A KEGG organism pathway
Organism: Corynebacterium pseudotuberculosis CS_10 (Prokaryotes > Bacteria > Actinomycetota > Corynebacterium)
The steps and any description are KEGG's general ones. This genome's genes are matched to them by orthology.

Genes:
  CPTB_01843: Ribonuclease III [K03685; EC 3.1.26.3]
  CPTB_01521: 3'-to-5' oligoribonuclease (orn) [K13288; EC 3.1.-.-]

This pathway is Ribosome biogenesis in eukaryotes - Corynebacterium pseudotuberculosis CS_10.
KEGG pathway cpsu03008
Class: Genetic Information Processing > Translation
